One subsystem of Bacteroides_SEED_model (alejandrocs98/masters-thesis), a genome-scale metabolic model of an organism or community that the file does not name: 5 reactions and 8 genes.
The model file names no subsystems; reactions are grouped by the subsystem or pathway that their identifiers have in BiGG, VMH, KEGG or MetaCyc, so a group may be only a fragment of its pathway.

1. Coenzyme B:coenzyme M:methanophenazine oxidoreductase, EC 1.8.98.1
   H+ + CoM-S-S-CoB + Dihydromethanophenazine -> CoM + HTP + Methanophenazine  (cytosol_0)
   Genes: BcWH2_03823

2. D arabino hex 3 ulose 6 phosphate isomerase, EC 5.3.1.27
   D-arabino-6-Phospho-hex-3-ulose <-> D-fructose-6-phosphate  (cytosol_0)
   Genes: BcWH2_03326

3. ATP:D-fructose-6-phosphate 1-phosphotransferase, EC 2.7.1.11
   ATP + D-fructose-6-phosphate <-> ADP + H+ + D-fructose-1,6-bisphosphate  (cytosol_0)
   Genes: BcWH2_05407 or BcWH2_00348

4. D-Fructose-1,6-bisphosphate 1-phosphohydrolase, EC 3.1.3.11
   H2O + D-fructose-1,6-bisphosphate -> Phosphate + D-fructose-6-phosphate  (cytosol_0)
   Genes: BcWH2_04953 or BcWH2_04004

5. D fructose 1 6 bisphosphate D glyceraldehyde 3 phosphate lyase glycerone phosphate forming, EC 4.1.2.13
   D-fructose-1,6-bisphosphate <-> Glycerone-phosphate + Glyceraldehyde3-phosphate  (cytosol_0)
   Genes: BcWH2_04444 or BcWH2_02648

Genes: BcWH2_05407, BcWH2_00348, BcWH2_04953, BcWH2_04004, BcWH2_04444, BcWH2_02648, BcWH2_03823, BcWH2_03326

Subsystem: Methane metabolism